One subsystem of Phycisphaera-mikurensis (paromita98/RECONSTRUCTION-OF-GENOME-SCALE-METABOLIC-MODEL), a genome-scale metabolic model of Phycisphaera mikurensis: 45 reactions and 7 genes.

reaction | equation | compartment | EC | gene rule | PMID
ATP:D-glucose 6-phosphotransferase | ATP + D-Glucose → H+ + ADP + D-glucose-6-phosphate | cytosol | 2.7.1.1, 2.7.1.2 | - | -
D-glucose-6-phosphate aldose-ketose-isomerase | D-glucose-6-phosphate ⇌ D-fructose-6-phosphate | cytosol | 5.3.1.9 | NC_017080_1_3277846_3279411 | -
beta-D-Glucose 6-phosphate ketol-isomerase | beta-D-Glucose 6-phosphate ⇌ D-fructose-6-phosphate | cytosol | 5.3.1.9 | NC_017080_1_3277846_3279411 | -
D-glucose-6-phosphate:NADP+ 1-oxidoreductase | NADP + D-glucose-6-phosphate ⇌ H+ + NADPH + 6-phospho-D-glucono-1-5-lactone | cytosol | 1.1.1.49 | NC_017080_1_2971186_2969708 | -
6-Phospho-D-glucono-1,5-lactone lactonohydrolase | H2O + 6-phospho-D-glucono-1-5-lactone → H+ + 6-Phospho-D-gluconate | cytosol | 3.1.1.31 | - | -
beta-D-Glucose-6-phosphate:NADP+ 1-oxoreductase | NADP + beta-D-Glucose 6-phosphate ⇌ H+ + NADPH + 6-phospho-D-glucono-1-5-lactone | cytosol | 1.1.1.49 | NC_017080_1_2971186_2969708 | -
D-glucose-6-phosphate:NADP+ 1-oxidoreductase | NADP + 6-O-phosphonato-alpha-D-glucopyranose ⇌ H+ + NADPH + 6-phospho-D-glucono-1-5-lactone | cytosol | 1.1.1.49 | NC_017080_1_2971186_2969708 | -
alpha-D-Glucose 6-phosphate ketol-isomerase | D-glucose-6-phosphate ⇌ beta-D-Glucose 6-phosphate | cytosol | 5.3.1.9 | NC_017080_1_3277846_3279411 | -
2-phospho-D-glycerate hydro-lyase (phosphoenolpyruvate-forming) | 2-Phospho-D-glycerate ⇌ H2O + Phosphoenolpyruvate | cytosol | 4.2.1.11 | NC_017080_1_2727049_2725772 | -
ATP:pyruvate 2-O-phosphotransferase | H+ + ADP + Phosphoenolpyruvate → Pyruvate + ATP | cytosol | 2.7.1.40 | NC_017080_1_3046863_3045391 | -
(R)-Lactate:NAD+ oxidoreductase | NAD + D-Lactate ⇌ Pyruvate + H+ + NADH | cytosol | 1.1.1.28 | - | -
GTP:pyruvate 2-O-phosphotransferase | H+ + Phosphoenolpyruvate + GDP → Pyruvate + GTP | cytosol | 2.7.1.40 | NC_017080_1_3046863_3045391 | -
CTP:pyruvate 2-O-phosphotransferase | H+ + Phosphoenolpyruvate + CDP → Pyruvate + CTP | cytosol | 2.7.1.40 | NC_017080_1_3046863_3045391 | -
UTP:pyruvate 2-O-phosphotransferase | H+ + UDP + Phosphoenolpyruvate → Pyruvate + UTP | cytosol | 2.7.1.40 | NC_017080_1_3046863_3045391 | -
ITP:pyruvate 2-O-phosphotransferase | H+ + Phosphoenolpyruvate + IDP → Pyruvate + ITP | cytosol | 2.7.1.40 | NC_017080_1_3046863_3045391 | -
dATP:pyruvate 2-O-phosphotransferase | H+ + Phosphoenolpyruvate + dADP → Pyruvate + dATP | cytosol | 2.7.1.40 | NC_017080_1_3046863_3045391 | -
dGTP:pyruvate 2-O-phosphotransferase | H+ + Phosphoenolpyruvate + dGDP → Pyruvate + dGTP | cytosol | 2.7.1.40 | NC_017080_1_3046863_3045391 | -
NTP:pyruvate O2-phosphotransferase | H+ + Phosphoenolpyruvate + NDP → Pyruvate + NTP | cytosol | 2.7.1.40 | NC_017080_1_3046863_3045391 | -
Ethanol:NAD+ oxidoreductase | NAD + Ethanol ⇌ H+ + NADH + Acetaldehyde | cytosol | 1.1.1.1 | - | -
Glycerol:NAD+ oxidoreductase | NAD + Glycerol ⇌ H+ + NADH + D-Glyceraldehyde | cytosol | 1.1.1.1 | - | -
D-Glyceraldehyde-3-phosphate:NAD+ oxidoreductase(phosphorylating) | Phosphate + NAD + Glyceraldehyde3-phosphate ⇌ H+ + NADH + 1,3-Bisphospho-D-glycerate | cytosol | 1.2.1.12 | NC_017080_1_2274979_2276004 | -
ATP:3-phospho-D-glycerate 1-phosphotransferase | ATP + 3-Phosphoglycerate ⇌ ADP + 1,3-Bisphospho-D-glycerate | cytosol | 2.7.2.3 | NC_017080_1_1474705_1475892 | -
2,3-bisphospho-D-glycerate 2-phosphohydrolase | H2O + DPG → 2 H+ + Phosphate + 3-Phosphoglycerate | cytosol | 5.4.2.11, 3.1.3.13 | - | -
2-Phospho-D-glycerate 2,3-phosphomutase | 2-Phospho-D-glycerate ⇌ 3-Phosphoglycerate | cytosol | 5.4.2.12 | NC_017080_1_1765410_1767032 | -
D-Ribulose-5-phosphate 3-epimerase | D-Ribulose5-phosphate ⇌ D-Xylulose5-phosphate | cytosol | 5.1.3.1 | - | -
ATP:beta-D-glucose 6-phosphotransferase | beta-D-Glucose + ATP → H+ + ADP + beta-D-Glucose 6-phosphate | cytosol | 2.7.1.1, 2.7.1.2 | - | -
Retinol:NAD+ oxidoreductase | NAD + Retinol ⇌ H+ + NADH + Retinal | cytosol | 1.1.1.1 | - | -
Propane-1,3-diol:NAD+ 1-oxidoreductase | H+ + NADH + Propanal ⇌ NAD + Optal | cytosol | 1.1.1.1 | - | -
Phenylethylalcohol:NAD+ oxidoreductase | NAD + 2-phenylethanol ⇌ H+ + NADH + alpha-Tolualdehyde | cytosol | 1.1.1.1 | - | -
3-Phospho-D-erythronate hydro-lyase | 3-Phospho-D-erythronate ⇌ H2O + Phosphoenol-4-deoxy-3-tetrulosonate | cytosol | 4.2.1.11 | NC_017080_1_2727049_2725772 | -
4-Hydroxyphenylethanol:NAD+ oxidoreductase | NAD + Tyrosol ⇌ H+ + NADH + 4-Hydroxyphenylacetaldehyde | cytosol | 1.1.1.1 | - | -
rxn03282 | NAD + 5beta-Cholestane-3alpha,7alpha,26-triol ⇌ H+ + NADH + 3alpha,7alpha-Dihydroxy-5beta-cholestan-26-al | cytosol | 1.1.1.1 | - | -
3,4-Dihydroxyphenylethyleneglycol:NAD+ oxidoreductase | NAD + 3,4-Dihydroxyphenylethyleneglycol ⇌ H+ + NADH + 3,4-Dihydroxymandelaldehyde | cytosol | 1.1.1.1 | - | -
3-Methylbutanol:NAD(P) oxidoreductase | NAD + Isoamyl alcohol ⇌ H+ + NADH + 3-Methylbutanal | cytosol | 1.1.1.1 | - | -
1-hydroxymethylnaphthalene:NAD+ oxidoreductase | NAD + 1-Naphthalenemethanol ⇌ H+ + NADH + 1-Naphthaldehyde | cytosol | 1.1.1.1 | - | -
(2-naphthyl)methanol:NAD+ oxidoreductase | NAD + (2-Naphthyl)methanol ⇌ H+ + NADH + 2-Naphthaldehyde | cytosol | 1.1.1.1 | - | -
Trichloroethanol:NAD+ oxidoreductase | H+ + NADH + Chloral hydrate → H2O + NAD + Trichloroethanol | cytosol | 1.1.1.1 | - | -
alcophosphamide:NAD+ oxidoreductase | H+ + NADH + Aldophosphamide ⇌ NAD + Alcophosphamide | cytosol | 1.1.1.1 | - | -
2-phenyl-1,3-propanediol monocarbamate:NAD+ oxidoreductase | NAD + 2-Phenyl-1,3-propanediol monocarbamate ⇌ H+ + NADH + 3-Carbamoyl-2-phenylpropionaldehyde | cytosol | 1.1.1.1 | - | -
4-hydroxy-5-phenyltetrahydro-1,3-oxazin-2-one:NAD+ oxidoreductase | NAD + 4-Hydroxy-5-phenyltetrahydro-1,3-oxazin-2-one ⇌ H+ + NADH + 5-Phenyl-1,3-oxazinane-2,4-dione | cytosol | 1.1.1.1 | - | -
trans-3-Chloro-2-propene-1-ol:NAD+ oxidoreductase | NAD + trans-3-Chloro-2-propene-1-ol ⇌ H+ + NADH + 3-Chloroallyl aldehyde | cytosol | 1.1.1.1 | - | -
cis-3-Chloro-2-propene-1-ol:NAD+ oxidoreductase | NAD + cis-3-Chloro-2-propene-1-ol ⇌ H+ + NADH + cis-3-Chloroallyl aldehyde | cytosol | 1.1.1.1 | - | -
ATP:alpha-D-glucose 6-phosphotransferase | ATP + ALPHA-D-GLUCOSE → H+ + ADP + 6-O-phosphonato-alpha-D-glucopyranose | cytosol | 2.7.1.1, 2.7.1.2 | - | -
alpha-D-Glucose 6-phosphate ketol-isomerase | 6-O-phosphonato-alpha-D-glucopyranose ⇌ 6-O-phosphonato-beta-D-fructofuranose | cytosol | 5.3.1.9 | NC_017080_1_3277846_3279411 | -
Ribulose Phosphate 3 Epimerase | L-ribulose-5-phosphate ⇌ L-Xylulose 5-phosphate | cytosol | 5.1.3.1 | - | -

Genes: NC_017080_1_3046863_3045391, NC_017080_1_2727049_2725772, NC_017080_1_3277846_3279411, NC_017080_1_2971186_2969708, NC_017080_1_2274979_2276004, NC_017080_1_1474705_1475892, NC_017080_1_1765410_1767032

Subsystem: heterolactic fermentation